Phosphatidylethanolamine Biosynthesis PE(22:6(4Z,7Z,10Z,13Z,16Z,19Z)/18:1(11Z)) (SMP0015815, PW016687)

Organism: Homo sapiens
Category: Metabolite Pathway / Metabolic

Reactions and transport
1. Ethanolamine + Adenosine triphosphate => Adenosine diphosphate + Hydrogen Ion + O-Phosphoethanolamine; catalysed by Choline kinase alpha (CHKA); EC 2.7.1.82
2. Cytidine triphosphate + O-Phosphoethanolamine => CDP-Ethanolamine + Pyrophosphate; catalysed by Ethanolamine-phosphate cytidylyltransferase (PCYT2); EC 2.7.7.14
3. CDP-Ethanolamine + DG(22:6(4Z,7Z,10Z,13Z,16Z,19Z)/18:1(11Z)/0:0) => Cytidine monophosphate + PE(22:6(4Z,7Z,10Z,13Z,16Z,19Z)/18:1(11Z)); catalysed by Choline/ethanolaminephosphotransferase 1 (CEPT1)
4. PC(22:6(4Z,7Z,10Z,13Z,16Z,19Z)/18:1(11Z)) + L-Serine => Choline + PS(22:6(4Z,7Z,10Z,13Z,16Z,19Z)/18:1(11Z)); catalysed by Phosphatidylserine synthase 1 (PTDSS1); EC 2.7.8.-
5. PS(22:6(4Z,7Z,10Z,13Z,16Z,19Z)/18:1(11Z)) => PE(22:6(4Z,7Z,10Z,13Z,16Z,19Z)/18:1(11Z)) + Carbon dioxide; catalysed by Phosphatidylserine decarboxylase proenzyme (PISD)

Linked pathways
Phosphatidylcholine Biosynthesis via PC(22:6(4Z,7Z,10Z,13Z,16Z,19Z)/18:1(11Z))

Proteins
Phosphatidylserine synthase 1 (PTDSS1, P48651); Phosphatidylserine decarboxylase proenzyme (PISD, Q9UG56); Ethanolamine-phosphate cytidylyltransferase (PCYT2, Q99447); Choline/ethanolaminephosphotransferase 1 (CEPT1, Q9Y6K0); Choline kinase alpha (CHKA, P35790)

Metabolites
Adenosine diphosphate; Adenosine triphosphate; CDP-Ethanolamine; Carbon dioxide; Choline; Cytidine monophosphate; Cytidine triphosphate; DG(22:6(4Z,7Z,10Z,13Z,16Z,19Z)/18:1(11Z)/0:0); Ethanolamine; Hydrogen Ion; L-Serine; O-Phosphoethanolamine; PC(22:6(4Z,7Z,10Z,13Z,16Z,19Z)/18:1(11Z)); PE(22:6(4Z,7Z,10Z,13Z,16Z,19Z)/18:1(11Z)); PS(22:6(4Z,7Z,10Z,13Z,16Z,19Z)/18:1(11Z)); Pyrophosphate

Description
Phosphatidylethanolamines (PE) are a class of phospholipids that incorporate a phosphoric acid headgroup into a diacylglycerol backbone. They are the second most abundant phospholipid in eukaryotic cell membranes, and contrary to phosphatidylcholine, it is concentrated with phosphatidylserine in the cell membrane's inner leaflet. In Homo sapiens, there exist two phosphatidylethanolamine biosynthesis pathways. In the visualization, all enzymes that are dark green in colour are membrane-localized. The first pathway synthesizes phosphatidylethanolamine from ethanolamine via the Kennedy pathway. First, the cytosol-localized enzyme choline/ethanolamine kinase catalyzes the conversion of choline into phosphocholine. Second, choline-phosphate cytidylyltransferase, localized to the endoplasmic reticulum membrane, catalyzes the conversion of phosphocholine to CDP-choline. Last, choline/ethanolaminephosphotransferase catalyzes phosphatidylcholine biosynthesis from CDP-choline. It requires either magnesium or manganese ions as cofactors. Phosphatidylethanolamine is also synthesized from phosphatidylserine at the mitochondrial inner membrane by phosphatidylserine decarboxylase. Phosphatidylserine, itself, is synthesized using a base-exchange reaction with phosphatidylcholine. This reaction is catalyzed by phosphatidylserine synthase which is located in the endoplasmic reticulum membrane.

References
PMID 22791820, PMID 10893425, PMID 19915674, PMID 1618328, PMID 16554811, PMID 15489334, PMID 9083101, PMID 14702039